One carbon pool by folate in an organism or community that the file does not name
Subsystem of Ochrobactrum_A_rhizosphaerae_MAG_01__testmultiplegenomes.RAST.fbamodel (TheMEMOLab/SalmonMicrobialGenomeAtlas_SMGA), a genome-scale metabolic model of an organism or community that the file does not name. It holds 8 reactions and 12 genes.
The model file names no subsystems; reactions are grouped by the subsystem or pathway that their identifiers have in BiGG, VMH, KEGG or MetaCyc, so a group may be only a fragment of its pathway.

1. 5-methyltetrahydrofolate:NADP+ oxidoreductase, EC 1.5.1.20
   NADP + 5-Methyltetrahydrofolate <=> NADPH + H+ + 5-10-Methylenetetrahydrofolate  (cytosol_0)
   Genes: Ochrobactrum_A_rhizosphaerae_MAG_01__testmultiplegenomes.RAST.CDS.98 or Ochrobactrum_A_rhizosphaerae_MAG_01__testmultiplegenomes.RAST.CDS.1341

2. 5,10-methylenetetrahydrofolate:NADP+ oxidoreductase, EC 1.5.1.5
   NADP + 5-10-Methylenetetrahydrofolate <=> NADPH + 5-10-Methenyltetrahydrofolate  (cytosol_0)
   Genes: Ochrobactrum_A_rhizosphaerae_MAG_01__testmultiplegenomes.RAST.CDS.2204 or Ochrobactrum_A_rhizosphaerae_MAG_01__testmultiplegenomes.RAST.CDS.49 or Ochrobactrum_A_rhizosphaerae_MAG_01__testmultiplegenomes.RAST.CDS.50

3. 5,10-Methenyltetrahydrofolate 5-hydrolase(decyclizing), EC 3.5.4.9
   H2O + 5-10-Methenyltetrahydrofolate <=> H+ + 10-Formyltetrahydrofolate  (cytosol_0)
   Genes: Ochrobactrum_A_rhizosphaerae_MAG_01__testmultiplegenomes.RAST.CDS.50 or Ochrobactrum_A_rhizosphaerae_MAG_01__testmultiplegenomes.RAST.CDS.49 or Ochrobactrum_A_rhizosphaerae_MAG_01__testmultiplegenomes.RAST.CDS.2204

4. rxn03005, EC 2.1.2.2
   2 H+ + Tetrahydrofolate + N-Formyl-GAR <=> H2O + 5-10-Methenyltetrahydrofolate + GAR  (cytosol_0)
   Genes: Ochrobactrum_A_rhizosphaerae_MAG_01__testmultiplegenomes.RAST.CDS.3085

5. S Aminomethyldihydrolipoylprotein 6S tetrahydrofolate aminomethyltransferase ammonia forming, EC 2.1.2.10
   H2O + 5-10-Methenyltetrahydrofolate <=> H+ + 5-Formyltetrahydrofolate  (cytosol_0)
   Genes: Ochrobactrum_A_rhizosphaerae_MAG_01__testmultiplegenomes.RAST.CDS.309 or Ochrobactrum_A_rhizosphaerae_MAG_01__testmultiplegenomes.RAST.CDS.3472

6. 5-Formyltetrahydrofolate cyclo-ligase (ADP-forming), EC 6.3.3.2
   ATP + 5-Formyltetrahydrofolate => ADP + Phosphate + 5-10-Methenyltetrahydrofolate  (cytosol_0)
   Genes: Ochrobactrum_A_rhizosphaerae_MAG_01__testmultiplegenomes.RAST.CDS.713

7. 5,6,7,8-Tetrahydrofolate:NADP+ oxidoreductase, EC 1.5.1.3
   NADP + Tetrahydrofolate <=> NADPH + H+ + Dihydrofolate  (cytosol_0)
   Genes: Ochrobactrum_A_rhizosphaerae_MAG_01__testmultiplegenomes.RAST.CDS.3076 or (Ochrobactrum_A_rhizosphaerae_MAG_01__testmultiplegenomes.RAST.CDS.3761 or Ochrobactrum_A_rhizosphaerae_MAG_01__testmultiplegenomes.RAST.CDS.1293)

8. Dihydrofolate:NADP+ oxidoreductase, EC 1.5.1.3
   NADP + Dihydrofolate <=> NADPH + H+ + Folate  (cytosol_0)
   Genes: Ochrobactrum_A_rhizosphaerae_MAG_01__testmultiplegenomes.RAST.CDS.3076 or (Ochrobactrum_A_rhizosphaerae_MAG_01__testmultiplegenomes.RAST.CDS.3761 or Ochrobactrum_A_rhizosphaerae_MAG_01__testmultiplegenomes.RAST.CDS.1293)

Genes: Ochrobactrum_A_rhizosphaerae_MAG_01__testmultiplegenomes.RAST.CDS.98, Ochrobactrum_A_rhizosphaerae_MAG_01__testmultiplegenomes.RAST.CDS.1341, Ochrobactrum_A_rhizosphaerae_MAG_01__testmultiplegenomes.RAST.CDS.2204, Ochrobactrum_A_rhizosphaerae_MAG_01__testmultiplegenomes.RAST.CDS.49, Ochrobactrum_A_rhizosphaerae_MAG_01__testmultiplegenomes.RAST.CDS.50, Ochrobactrum_A_rhizosphaerae_MAG_01__testmultiplegenomes.RAST.CDS.713, Ochrobactrum_A_rhizosphaerae_MAG_01__testmultiplegenomes.RAST.CDS.3085, Ochrobactrum_A_rhizosphaerae_MAG_01__testmultiplegenomes.RAST.CDS.309, Ochrobactrum_A_rhizosphaerae_MAG_01__testmultiplegenomes.RAST.CDS.3472, Ochrobactrum_A_rhizosphaerae_MAG_01__testmultiplegenomes.RAST.CDS.3076, Ochrobactrum_A_rhizosphaerae_MAG_01__testmultiplegenomes.RAST.CDS.3761, Ochrobactrum_A_rhizosphaerae_MAG_01__testmultiplegenomes.RAST.CDS.1293